Glucosinolate biosynthesis in Propionibacterium acidifaciens
Subsystem of 556499.3 (emmamglass/ProbioticsAndWomensHealth), a genome-scale metabolic model of Propionibacterium acidifaciens. It holds 6 reactions and 1 gene.
The model file names no subsystems; reactions are grouped by the subsystem or pathway that their identifiers have in BiGG, VMH, KEGG or MetaCyc, so a group may be only a fragment of its pathway.
Identifiers like pacd:EGX94_10925 are KEGG genes, often of other species, which seem to stand in for this genome's matching genes.

1. 2-(2'-methylthio)ethylmalate hydroxymutase, EC 5.4.4.-
   2-(2'-Methylthio)ethylmalate <-> 3-(2'-Methylthio)ethylmalate  (cytosol)
   Genes: pacd:EGX94_10925

2. 2-(3'-methylthio)heptylmalate hydroxymutase, EC 5.4.4.-
   2-(7'-Methylthio)heptylmalate <-> 3-(7'-Methylthio)heptylmalate  (cytosol)
   Genes: pacd:EGX94_10925

3. 2-(3'-methylthio)butylmalate hydroxymutase, EC 5.4.4.-
   2-(4'-Methylthio)butylmalate <-> 3-(4'-Methylthio)butylmalate  (cytosol)
   Genes: pacd:EGX94_10925

4. 2-(3'-methylthio)pentylmalate hydroxymutase, EC 5.4.4.-
   2-(5'-Methylthio)pentylmalate <-> 3-(5'-Methylthio)pentylmalate  (cytosol)
   Genes: pacd:EGX94_10925

5. 2-(3'-methylthio)hexylmalate hydroxymutase, EC 5.4.4.-
   2-(6'-Methylthio)hexylmalate <-> 3-(6'-Methylthio)hexylmalate  (cytosol)
   Genes: pacd:EGX94_10925

6. 2-(3'-methylthio)propylmalate hydroxymutase, EC 5.4.4.-
   2-(3'-Methylthio)propylmalate <-> 3-(3'-Methylthio)propylmalate  (cytosol)
   Genes: pacd:EGX94_10925